# Sulfur cycle - Euzebyella marina
KEGG pathway emar01320
Organism: Euzebyella marina (Prokaryotes > Bacteria > Bacteroidota > Euzebyella)
Derived from the reference map by orthology, which does not show that the pathway is active here.
Class: Pathway map

Assimilatory sulfate reduction, sulfate => H2S (module M00176, partly present):
1) Sulfate => Adenylyl sulfate. ATP + Sulfate <=> Diphosphate + Adenylyl sulfate (R00529, EC 2.7.7.4). Catalysed by sulfate adenylyltransferase subunit 1: D1013_05355; sulfate adenylyltransferase subunit 2: cysD (D1013_05350).
2) Adenylyl sulfate => 3'-Phosphoadenylyl sulfate. Reaction R00509. No gene is listed for this step.
3) 3'-Phosphoadenylyl sulfate => Sulfite. Thioredoxin + 3'-Phosphoadenylyl sulfate <=> Thioredoxin disulfide + Sulfite + Adenosine 3',5'-bisphosphate (R02021, EC 1.8.4.8). Catalysed by phosphoadenosine phosphosulfate reductase: D1013_05345.
4) Sulfite => Hydrogen sulfide. Hydrogen sulfide + 3 NADP+ + 3 H2O <=> Sulfite + 3 NADPH + 3 H+ (R00858, EC 1.8.1.2). Catalysed by sulfite reductase (NADPH) flavoprotein alpha-component: D1013_14890. Alternatively: Hydrogen sulfide + 6 Oxidized ferredoxin + 3 H2O <=> Sulfite + 6 Reduced ferredoxin + 6 H+ (R00859, EC 1.8.7.1). Catalysed by sulfite reductase (ferredoxin): D1013_05360.

Further reactions:
- Thiosulfate => Sulfate. Thiosulfate + 5 H2O + 8 Ferricytochrome c <=> 2 Sulfate + 8 Ferrocytochrome c + 10 H+ (R10151). Catalysed by S-sulfosulfanyl-L-cysteine sulfohydrolase: D1013_09580.

Other genes on the map:
- D1013_02665: DoxX family membrane protein [K16937; EC 1.8.5.2]
